Cardiolipin Biosynthesis CL(i-12:0/i-12:0/i-19:0/20:0) (SMP0431629)

Organism: Mus musculus
Category: Metabolite Pathway / Metabolic

Summary:
Cardiolipin (CL) is an important component of the inner mitochondrial membrane where it constitutes about 20% of the total lipid composition. It is essential for the optimal function of numerous enzymes that are involved in mitochondrial energy metabolism (Wikipedia). Cardiolipin biosynthesis occurs mainly in the mitochondria, but there also exists an alternative synthesis route for CDP-diacylglycerol that takes place in the endoplasmic reticulum. This second route may supplement this pathway. All membrane-localized enzymes are coloured dark green in the image. First, dihydroxyacetone phosphate (or glycerone phosphate) from glycolysis is used by the cytosolic enzyme glycerol-3-phosphate dehydrogenase [NAD(+)] to synthesize sn-glycerol 3-phosphate. Second, the mitochondrial outer membrane enzyme glycerol-3-phosphate acyltransferase esterifies an acyl-group to the sn-1 position of sn-glycerol 3-phosphate to form 1-acyl-sn-glycerol 3-phosphate (lysophosphatidic acid or LPA). Third, the enzyme 1-acyl-sn-glycerol-3-phosphate acyltransferase converts LPA into phosphatidic acid (PA or 1,2-diacyl-sn-glycerol 3-phosphate) by esterifying an acyl-group to the sn-2 position of the glycerol backbone. PA is then transferred to the inner mitochondrial membrane to continue cardiolipin synthesis. Fourth, magnesium-dependent phosphatidate cytidylyltransferase catalyzes the conversion of PA into CDP-diacylglycerol. Fifth, CDP-diacylglycerol--glycerol-3-phosphate 3-phosphatidyltransferase synthesizes phosphatidylglycerophosphate (PGP). Sixth, phosphatidylglycerophosphatase and protein-tyrosine phosphatase dephosphorylates PGP to form phosphatidylglycerol (PG). Last, cardiolipin synthase catalyzes the synthesis of cardiolipin by transferring a phosphatidyl group from a second CDP-diacylglycerol to PG. It requires a divalent metal cation cofactor.

Reactions among these elements:
1. Dihydroxyacetone phosphate + NADH => Glycerol 3-phosphate + NAD; enzyme: Glycerol-3-phosphate dehydrogenase [NAD(+)], cytoplasmic (Gpd1)
2. Isododecanoyl-CoA + Glycerol 3-phosphate => Coenzyme A + LysoPA(i-12:0/0:0); enzyme: Glycerol-3-phosphate acyltransferase
3. LysoPA(i-12:0/0:0) + Isododecanoyl-CoA => PA(i-12:0/i-12:0) + Coenzyme A; enzyme: 1-Acyl-sn-glycerol-3-phosphate acyltransferase epsilon
4. Cytidine triphosphate + PA(i-12:0/i-12:0) => Pyrophosphate + CDP-DG(i-12:0/i-12:0); enzyme: Phosphatidate cytidylyltransferase 2
5. CDP-DG(i-12:0/i-12:0) + Glycerol 3-phosphate => PGP(i-12:0/i-12:0) + Cytidine monophosphate; enzyme: CDP-diacylglycerol--glycerol-3-phosphate 3-phosphatidyltransferase, mitochondrial

Proteins:
Glycerol-3-phosphate dehydrogenase [NAD(+)], cytoplasmic (Gpd1, P13707); Glycerol-3-phosphate dehydrogenase [NAD(+)], cytoplasmic (Gpd1, Q5DTS5); 1-Acyl-sn-glycerol-3-phosphate acyltransferase epsilon (Agpat5, Q9D1E8); 1-acyl-sn-glycerol-3-phosphate acyltransferase epsilon (Agpat5, Q8CGN6); Phosphatidate cytidylyltransferase 2 (Cds2, Q99L43); Phosphatidate cytidylyltransferase 2 (Cds2, Q6NSU1); CDP-diacylglycerol--glycerol-3-phosphate 3-phosphatidyltransferase, mitochondrial (Pgs1, Q8BHF7); CDP-diacylglycerol--glycerol-3-phosphate 3-phosphatidyltransferase, mitochondrial (Pgs1, Q8R4R7); Phosphatidylglycerophosphatase and protein-tyrosine phosphatase 1 (Ptpmt1, Q66GT5); Phosphatidylglycerophosphatase and protein-tyrosine phosphatase 1 (Ptpmt1, Q9D622); Glycerol-3-phosphate acyltransferase; Cardiolipin synthase

Genes in the diagram:
Gpam, Crls1

Metabolites:
CDP-DG(i-12:0/i-12:0); Coenzyme A; Cytidine monophosphate; Cytidine triphosphate; Dihydroxyacetone phosphate; Glycerol 3-phosphate; Hydrogen Ion; Isododecanoyl-CoA; LysoPA(i-12:0/0:0); NAD; NADH; PA(i-12:0/i-12:0); PG(16:0/16:0); PGP(i-12:0/i-12:0); Phosphate; Pyrophosphate; Water

References:
PMID 3027100, PMID 3755721, PMID 3015943, PMID 1721057, PMID 16682971, PMID 16141072